Metabolic pathways - Acidovorax carolinensis NA3 (part 3 of 8)
KEGG pathway acin01100
Organism: Acidovorax carolinensis NA3 (Prokaryotes > Bacteria > Betaproteobacteria > Acidovorax)
Derived from the reference map by orthology, which does not show that the pathway is active here.

[Pentose phosphate pathway, non-oxidative phase, fructose-6P => ribose-5P (module M00007, complete in this genome)]
Step 2: D-Erythrose 4-phosphate + D-Fructose 6-phosphate <=> Sedoheptulose 7-phosphate + D-Glyceraldehyde 3-phosphate. Sedoheptulose 7-phosphate + D-Glyceraldehyde 3-phosphate <=> D-Erythrose 4-phosphate + D-Fructose 6-phosphate (R08575, EC 2.2.1.2). Catalysed by transaldolase: CBP34_03210.
Step 3: Sedoheptulose 7-phosphate + D-Glyceraldehyde 3-phosphate <=> D-Ribose 5-phosphate + D-Xylulose 5-phosphate (R01641, EC 2.2.1.1). Catalysed by transketolase: CBP34_18410.
Step 4: D-Xylulose 5-phosphate <=> D-Ribulose 5-phosphate. D-Ribulose 5-phosphate <=> D-Xylulose 5-phosphate (R01529, EC 5.1.3.1). Catalysed by ribulose-phosphate 3-epimerase: CBP34_17925.
Step 5: D-Ribulose 5-phosphate <=> D-Ribose 5-phosphate. D-Ribose 5-phosphate <=> D-Ribulose 5-phosphate (R01056, EC 5.3.1.6). Catalysed by ribose 5-phosphate isomerase A: CBP34_09865.

[Coenzyme A biosynthesis, pantothenate => CoA (module M00120, complete in this genome)]
Step 1: Pantothenate <=> D-4'-Phosphopantothenate. ATP + Pantothenate <=> ADP + D-4'-Phosphopantothenate (R03018, EC 2.7.1.33). Catalysed by type III pantothenate kinase: CBP34_02515.
Step 2: D-4'-Phosphopantothenate <=> (R)-4'-Phosphopantothenoyl-L-cysteine. CTP + D-4'-Phosphopantothenate + L-Cysteine <=> CMP + Diphosphate + (R)-4'-Phosphopantothenoyl-L-cysteine (R04231, EC 6.3.2.5). Catalysed by phosphopantothenoylcysteine decarboxylase / phosphopantothenate---cysteine ligase: CBP34_13645.
Step 3: (R)-4'-Phosphopantothenoyl-L-cysteine <=> Pantetheine 4'-phosphate. (R)-4'-Phosphopantothenoyl-L-cysteine <=> Pantetheine 4'-phosphate + CO2 (R03269, EC 4.1.1.36). Catalysed by phosphopantothenoylcysteine decarboxylase / phosphopantothenate---cysteine ligase: CBP34_13645.
Step 4: Pantetheine 4'-phosphate <=> Dephospho-CoA. ATP + Pantetheine 4'-phosphate <=> Diphosphate + Dephospho-CoA (R03035, EC 2.7.7.3). Catalysed by pantetheine-phosphate adenylyltransferase: CBP34_03995.
Step 5: Dephospho-CoA <=> CoA. ATP + Dephospho-CoA <=> ADP + CoA (R00130, EC 2.7.1.24). Catalysed by dephospho-CoA kinase: CBP34_15850.

[Molybdenum cofactor biosynthesis, GTP => molybdenum cofactor (module M00880, complete in this genome)]
Step 1: GTP <=> (8S)-3',8-Cyclo-7,8-dihydroguanosine 5'-triphosphate. GTP + S-Adenosyl-L-methionine + Reduced acceptor <=> (8S)-3',8-Cyclo-7,8-dihydroguanosine 5'-triphosphate + 5'-Deoxyadenosine + L-Methionine + Acceptor (R09394, EC 4.1.99.22). Catalysed by GTP 3',8-cyclase: CBP34_12545.
Step 2: (8S)-3',8-Cyclo-7,8-dihydroguanosine 5'-triphosphate <=> Precursor Z. (8S)-3',8-Cyclo-7,8-dihydroguanosine 5'-triphosphate + H2O <=> Precursor Z + Diphosphate (R11372, EC 4.6.1.17). Catalysed by cyclic pyranopterin monophosphate synthase: CBP34_18625.
Step 3: Precursor Z <=> Molybdopterin. Precursor Z + 2 Thiocarboxy-[sulfur-carrier protein] <=> Molybdopterin + 2 Sulfur-carrier protein (R09395, EC 2.8.1.12). Catalysed by molybdopterin synthase catalytic subunit: CBP34_14070.
Step 4: Molybdopterin <=> Adenylated molybdopterin. ATP + Molybdopterin <=> Diphosphate + Adenylated molybdopterin (R09726, EC 2.7.7.75). Catalysed by molybdopterin adenylyltransferase: CBP34_05775.
Step 5: Adenylated molybdopterin <=> Molybdoenzyme molybdenum cofactor. Adenylated molybdopterin + Molybdate <=> Molybdoenzyme molybdenum cofactor + AMP + H2O (R09735, EC 2.10.1.1). Catalysed by molybdopterin molybdotransferase: CBP34_12560, CBP34_14100.

[Adenine ribonucleotide biosynthesis, IMP => ADP,ATP (module M00049, complete in this genome)]
Step 1: IMP <=> N6-(1,2-Dicarboxyethyl)-AMP. GTP + IMP + L-Aspartate <=> GDP + Orthophosphate + N6-(1,2-Dicarboxyethyl)-AMP (R01135, EC 6.3.4.4). Catalysed by adenylosuccinate synthase: CBP34_13285.
Step 2: N6-(1,2-Dicarboxyethyl)-AMP <=> AMP. N6-(1,2-Dicarboxyethyl)-AMP <=> Fumarate + AMP (R01083, EC 4.3.2.2). Catalysed by adenylosuccinate lyase: CBP34_18665.
Step 3: AMP <=> ADP. ATP + AMP <=> 2 ADP (R00127, EC 2.7.4.3). Catalysed by adenylate kinase: CBP34_08990.
Step 4: ADP <=> ATP. ATP + NDP <=> ADP + Nucleoside triphosphate (R00331, EC 2.7.4.6). Catalysed by nucleoside-diphosphate kinase: CBP34_13360.

[Glycine cleavage system (module M00621, complete in this genome)]
Step 1: Glycine + Lipoylprotein <=> [Protein]-S8-aminomethyldihydrolipoyllysine + CO2 (R03425, EC 1.4.4.2). Catalysed by glycine cleavage system P protein (glycine dehydrogenase): CBP34_10445.
Step 2: [Protein]-S8-aminomethyldihydrolipoyllysine + Tetrahydrofolate <=> Dihydrolipoylprotein + 5,10-Methylenetetrahydrofolate + Ammonia (R04125, EC 2.1.2.10). Catalysed by glycine cleavage system T protein (aminomethyltransferase): gcvT (CBP34_10435).
Step 3: Dihydrolipoylprotein <=> Lipoylprotein. Dihydrolipoylprotein + NAD+ <=> Lipoylprotein + NADH + H+ (R03815, EC 1.8.1.4). Catalysed by dihydrolipoyl dehydrogenase: CBP34_08735, CBP34_10030.
Step 4: From the substrate of step 2: Glycine + Tetrahydrofolate <=> Ammonia + 5,10-Methylenetetrahydrofolate. Glycine + Tetrahydrofolate + NAD+ <=> 5,10-Methylenetetrahydrofolate + Ammonia + CO2 + NADH + H+ (R01221, EC 1.4.1.27). Catalysed by glycine cleavage system P protein (glycine dehydrogenase): CBP34_10445; dihydrolipoyl dehydrogenase: CBP34_08735, CBP34_10030; glycine cleavage system T protein (aminomethyltransferase): gcvT; glycine cleavage system H protein: CBP34_10440.

[Catechol ortho-cleavage, catechol => 3-oxoadipate (module M00568, complete in this genome)]
Step 1: Catechol <=> cis,cis-Muconate. Catechol + Oxygen <=> cis,cis-Muconate (R00817, EC 1.13.11.1). Catalysed by catechol 1,2-dioxygenase: CBP34_07680.
Step 2: cis,cis-Muconate <=> (S)-5-Oxo-2,5-dihydrofuran-2-acetate (R06989, EC 5.5.1.1). Catalysed by muconate cycloisomerase: CBP34_07695, CBP34_17020.
Step 3: (S)-5-Oxo-2,5-dihydrofuran-2-acetate <=> 2-Oxo-2,3-dihydrofuran-5-acetate (R06990, EC 5.3.3.4). Catalysed by muconolactone D-isomerase: CBP34_07690.
Step 4: 2-Oxo-2,3-dihydrofuran-5-acetate <=> 3-Oxoadipate. 2-Oxo-2,3-dihydrofuran-5-acetate + H2O <=> 3-Oxoadipate (R02991, EC 3.1.1.24). Catalysed by 3-oxoadipate enol-lactonase: CBP34_03835.

[dTDP-L-Rha biosynthesis, Glc-1P => dTDP-L-Rha (module M00793, complete in this genome)]
Step 1: D-Glucose 1-phosphate <=> dTDP-glucose. dTTP + D-Glucose 1-phosphate <=> Diphosphate + dTDP-glucose (R02328, EC 2.7.7.24). Catalysed by glucose-1-phosphate thymidylyltransferase: CBP34_02545.
Step 2: dTDP-glucose <=> dTDP-4-oxo-6-deoxy-D-glucose. dTDP-glucose <=> dTDP-4-oxo-6-deoxy-D-glucose + H2O (R06513, EC 4.2.1.46). Catalysed by dTDP-glucose 4,6-dehydratase: CBP34_02535.
Step 3: dTDP-4-oxo-6-deoxy-D-glucose <=> dTDP-4-dehydro-beta-L-rhamnose (R06514, EC 5.1.3.13). Catalysed by dTDP-4-dehydrorhamnose 3,5-epimerase: CBP34_02550.
Step 4: dTDP-4-dehydro-beta-L-rhamnose <=> dTDP-L-rhamnose. dTDP-L-rhamnose + NADP+ <=> dTDP-4-dehydro-beta-L-rhamnose + NADPH + H+ (R02777, EC 1.1.1.133). Catalysed by dTDP-4-dehydrorhamnose reductase: CBP34_02540.

[Lipoic acid biosynthesis, plants and bacteria, octanoyl-ACP => dihydrolipoyl-E2/H (module M00881, complete in this genome)]
Step 1: Octanoyl-[acp] <=> [Lipoyl-carrier protein E2]-N6-octanoyl-L-lysine. Octanoyl-[acp] + Lipoyl-carrier protein E2 <=> [Lipoyl-carrier protein E2]-N6-octanoyl-L-lysine + Acyl-carrier protein (R12427, EC 2.3.1.181). Catalysed by lipoyl(octanoyl) transferase: CBP34_01465.
Step 2: [Lipoyl-carrier protein E2]-N6-octanoyl-L-lysine <=> Enzyme N6-(dihydrolipoyl)lysine. [Lipoyl-carrier protein E2]-N6-octanoyl-L-lysine + [Fe-S] cluster scaffold protein carrying a [4Fe-4S]2+ cluster + 2 S-Adenosyl-L-methionine + 2 Reduced [2Fe-2S] ferredoxin + 8 H+ <=> Enzyme N6-(dihydrolipoyl)lysine + [Fe-S] cluster scaffold protein + 2 Hydrogen sulfide + 4 Fe2+ + 2 L-Methionine + 2 5'-Deoxyadenosine + 2 Oxidized [2Fe-2S] ferredoxin (R12423, EC 2.8.1.8). Catalysed by lipoyl synthase: CBP34_01460.
Step 3: From the substrate of step 1: Octanoyl-[acp] <=> [Glycine cleavage system H]-N6-octanoyl-L-lysine. Octanoyl-[acp] + Glycine cleavage system H <=> [Glycine cleavage system H]-N6-octanoyl-L-lysine + Acyl-carrier protein (R12428, EC 2.3.1.181). Catalysed by lipoyl(octanoyl) transferase: CBP34_01465.
Step 4: [Glycine cleavage system H]-N6-octanoyl-L-lysine <=> Dihydrolipoylprotein. [Glycine cleavage system H]-N6-octanoyl-L-lysine + [Fe-S] cluster scaffold protein carrying a [4Fe-4S]2+ cluster + 2 S-Adenosyl-L-methionine + 2 Reduced [2Fe-2S] ferredoxin + 8 H+ <=> Dihydrolipoylprotein + [Fe-S] cluster scaffold protein + 2 Hydrogen sulfide + 4 Fe2+ + 2 L-Methionine + 2 5'-Deoxyadenosine + 2 Oxidized [2Fe-2S] ferredoxin (R12424, EC 2.8.1.8). Catalysed by lipoyl synthase: CBP34_01460.

[Guanine ribonucleotide degradation, GMP => Urate (module M00959, complete in this genome)]
Step 1: GMP <=> Guanosine. GMP + H2O <=> Guanosine + Orthophosphate (R01227, EC 3.1.3.5). Catalysed by 5'-nucleotidase: CBP34_03340; 5'/3'-nucleotidase: CBP34_13390; 5'-nucleotidase / UDP-sugar diphosphatase: CBP34_18940.
Step 2: Guanosine <=> Guanine. Guanosine + Orthophosphate <=> Guanine + alpha-D-Ribose 1-phosphate (R02147, EC 2.4.2.1). Catalysed by purine-nucleoside/S-methyl-5'-thioadenosine phosphorylase / adenosine deaminase: CBP34_09200; purine/pyrimidine-nucleoside phosphorylase: CBP34_11925.
Step 3: Guanine <=> Xanthine. Guanine + H2O <=> Xanthine + Ammonia (R01676, EC 3.5.4.3). Catalysed by guanine deaminase: CBP34_04620.
Step 4: Xanthine <=> Urate. Reaction R02103 (CBP34_04565, CBP34_04560), as in step 7 of module M00958.

[UDP-MurNAc biosynthesis, anhMurNAc => UDP-MurNAc (module M00996, complete in this genome)]
Step 1: 1,6-Anhydro-N-acetyl-beta-muramate <=> N-Acetylmuramic acid 6-phosphate. ATP + 1,6-Anhydro-N-acetyl-beta-muramate + H2O <=> ADP + N-Acetylmuramic acid 6-phosphate (R12755, EC 2.7.1.170). Catalysed by anhydro-N-acetylmuramic acid kinase: CBP34_16365.
Step 2: N-Acetylmuramic acid 6-phosphate <=> N-Acetylmuramate. N-Acetylmuramic acid 6-phosphate + H2O <=> N-Acetylmuramate + Orthophosphate (R11785, EC 3.1.3.105). Catalysed by N-acetyl-D-muramate 6-phosphate phosphatase: CBP34_08215.
Step 3: N-Acetylmuramate <=> N-Acetylmuramic acid alpha-1-phosphate. N-Acetylmuramate + ATP <=> N-Acetylmuramic acid alpha-1-phosphate + ADP (R11024, EC 2.7.1.221). Catalysed by N-acetylmuramate 1-kinase: CBP34_19050.
Step 4: N-Acetylmuramic acid alpha-1-phosphate <=> UDP-N-acetylmuramate. N-Acetylmuramic acid alpha-1-phosphate + UTP <=> UDP-N-acetylmuramate + Diphosphate (R11025, EC 2.7.7.99). Catalysed by N-acetyl-alpha-D-muramate 1-phosphate uridylyltransferase: CBP34_18400.

[Serine biosynthesis, glycerate-3P => serine (module M00020, complete in this genome)]
Step 1: 3-Phospho-D-glycerate <=> 3-Phosphonooxypyruvate. 3-Phospho-D-glycerate + NAD+ <=> 3-Phosphonooxypyruvate + NADH + H+ (R01513, EC 1.1.1.95). Catalysed by D-3-phosphoglycerate dehydrogenase / 2-oxoglutarate reductase: CBP34_08975, CBP34_15705.
Step 2: 3-Phosphonooxypyruvate <=> O-Phospho-L-serine. O-Phospho-L-serine + 2-Oxoglutarate <=> 3-Phosphonooxypyruvate + L-Glutamate (R04173, EC 2.6.1.52). Catalysed by phosphoserine aminotransferase: CBP34_08195.
Step 3: O-Phospho-L-serine <=> L-Serine. O-Phospho-L-serine + H2O <=> L-Serine + Orthophosphate (R00582, EC 3.1.3.3). Catalysed by phosphoserine phosphatase: CBP34_07790.

[Phenylalanine biosynthesis, chorismate => phenylpyruvate => phenylalanine (module M00024, complete in this genome)]
Step 1: Chorismate <=> Prephenate (R01715, EC 5.4.99.5). Catalysed by chorismate mutase / prephenate dehydratase: CBP34_08190.
Step 2: Prephenate <=> Phenylpyruvate. Prephenate <=> Phenylpyruvate + H2O + CO2 (R01373, EC 4.2.1.51). Catalysed by chorismate mutase / prephenate dehydratase: CBP34_08190.
Step 3: Phenylpyruvate <=> L-Phenylalanine. L-Phenylalanine + 2-Oxoglutarate <=> Phenylpyruvate + L-Glutamate (R00694, EC 2.6.1.57, 2.6.1.9). Catalysed by histidinol-phosphate aminotransferase: CBP34_07650, CBP34_16050; aromatic-amino-acid transaminase: CBP34_09955.

[Tyrosine biosynthesis, chorismate => HPP => tyrosine (module M00025, complete in this genome)]
Step 1: Chorismate <=> Prephenate. Reaction R01715 (CBP34_08190), as in step 1 of module M00024.
Step 2: Prephenate <=> 3-(4-Hydroxyphenyl)pyruvate. Prephenate + NAD+ <=> 3-(4-Hydroxyphenyl)pyruvate + CO2 + NADH + H+ (R01728, EC 1.3.1.12). Catalysed by prephenate dehydrogenase: CBP34_08185.
Step 3: 3-(4-Hydroxyphenyl)pyruvate <=> L-Tyrosine. L-Tyrosine + 2-Oxoglutarate <=> 3-(4-Hydroxyphenyl)pyruvate + L-Glutamate (R00734, EC 2.6.1.57, 2.6.1.9). Catalysed by histidinol-phosphate aminotransferase: CBP34_07650, CBP34_16050; aromatic-amino-acid transaminase: CBP34_09955.

[Proline biosynthesis, glutamate => proline (module M00015, complete in this genome)]
Step 1: L-Glutamate <=> L-Glutamyl 5-phosphate. ATP + L-Glutamate <=> ADP + L-Glutamyl 5-phosphate (R00239, EC 2.7.2.11). Catalysed by glutamate 5-kinase: CBP34_15805.
Step 2: L-Glutamyl 5-phosphate <=> L-Glutamate 5-semialdehyde. L-Glutamate 5-semialdehyde + Orthophosphate + NADP+ <=> L-Glutamyl 5-phosphate + NADPH + H+ (R03313, EC 1.2.1.41). Catalysed by glutamate-5-semialdehyde dehydrogenase: CBP34_18170.
Step 3: L-Glutamate 5-semialdehyde <=> (S)-1-Pyrroline-5-carboxylate. L-Glutamate 5-semialdehyde <=> (S)-1-Pyrroline-5-carboxylate + H2O (R03314). Non-enzymatic.
Step 4: (S)-1-Pyrroline-5-carboxylate <=> L-Proline. L-Proline + NADP+ <=> (S)-1-Pyrroline-5-carboxylate + NADPH + H+ (R01251, EC 1.5.1.2). Catalysed by pyrroline-5-carboxylate reductase: CBP34_17585.

[Assimilatory nitrate reduction, nitrate => ammonia (module M00531, complete in this genome)]
Step 1: Nitrate <=> Nitrite. Nitrite + Acceptor + H2O <=> Nitrate + Reduced acceptor (R00798, EC 1.7.99.-). Catalysed by assimilatory nitrate reductase catalytic subunit: CBP34_05830; nitrate reductase gamma subunit: CBP34_01795.
Step 2: Nitrite <=> Ammonia. Ammonia + 3 NAD+ + 2 H2O <=> Nitrite + 3 NADH + 3 H+ (R00787, EC 1.7.1.4). Catalysed by nitrite reductase [NAD(P)H] small subunit: CBP34_05835; nitrite reductase [NAD(P)H] large subunit: CBP34_05840. Alternatively: Ammonia + 3 NADP+ + 2 H2O <=> Nitrite + 3 NADPH + 3 H+ (R00789, EC 1.7.1.4). Catalysed by nitrite reductase [NAD(P)H] small subunit: CBP34_05835; nitrite reductase [NAD(P)H] large subunit: CBP34_05840.

[Phthalate degradation, phthalate => protocatechuate (module M00623, complete in this genome)]
Step 1: Phthalate <=> cis-4,5-Dihydroxycyclohexa-1(6),2-diene-1,2-dicarboxylate. Phthalate + Oxygen + NADH + H+ <=> cis-4,5-Dihydroxycyclohexa-1(6),2-diene-1,2-dicarboxylate + NAD+ (R03630, EC 1.14.12.7). Catalysed by phthalate 4,5-dioxygenase: CBP34_05365; phthalate 4,5-dioxygenase reductase component: CBP34_05345.
Step 2: cis-4,5-Dihydroxycyclohexa-1(6),2-diene-1,2-dicarboxylate <=> 4,5-Dihydroxyphthalate. cis-4,5-Dihydroxycyclohexa-1(6),2-diene-1,2-dicarboxylate + NAD+ <=> 4,5-Dihydroxyphthalate + NADH + H+ (R05275, EC 1.3.1.64). Catalysed by phthalate 4,5-cis-dihydrodiol dehydrogenase: CBP34_05350.
Step 3: 4,5-Dihydroxyphthalate <=> 3,4-Dihydroxybenzoate. 4,5-Dihydroxyphthalate <=> 3,4-Dihydroxybenzoate + CO2 (R01635, EC 4.1.1.55). Catalysed by 4,5-dihydroxyphthalate decarboxylase: CBP34_05360.

[Cysteine biosynthesis, serine => cysteine (module M00021, complete in this genome)]
Step 1: L-Serine <=> O-Acetyl-L-serine. L-Serine + Acetyl-CoA <=> O-Acetyl-L-serine + CoA (R00586, EC 2.3.1.30). Catalysed by serine O-acetyltransferase: CBP34_05765.
Step 2: O-Acetyl-L-serine + Hydrogen sulfide <=> L-Cysteine. O-Acetyl-L-serine + Hydrogen sulfide <=> L-Cysteine + Acetate (R00897, EC 2.5.1.47). Catalysed by cysteine synthase: CBP34_02855.

[Glutathione biosynthesis, glutamate => glutathione (module M00118, complete in this genome)]
Step 1: L-Glutamate <=> gamma-L-Glutamyl-L-cysteine. ATP + L-Glutamate + L-Cysteine <=> ADP + Orthophosphate + gamma-L-Glutamyl-L-cysteine (R00894, EC 6.3.2.2). Catalysed by glutamate---cysteine ligase: CBP34_18155; glutamate---cysteine ligase / carboxylate-amine ligase: CBP34_17945.
Step 2: gamma-L-Glutamyl-L-cysteine <=> Glutathione. ATP + gamma-L-Glutamyl-L-cysteine + Glycine <=> ADP + Orthophosphate + Glutathione (R00497, EC 6.3.2.3). Catalysed by glutathione synthase: CBP34_18140.

[Benzene degradation, benzene => catechol (module M00548, complete in this genome)]
Step 1: Benzene <=> Phenol. Benzene + Oxygen + NADH + H+ <=> Phenol + NAD+ + H2O (R10042, EC 1.14.13.244). Catalysed by phenol/toluene 2-monooxygenase (NADH) P3/A3: CBP34_01060; phenol/toluene 2-monooxygenase (NADH) P1/A1: CBP34_01050; phenol/toluene 2-monooxygenase (NADH) P2/A2: CBP34_01055; phenol/toluene 2-monooxygenase (NADH) P4/A4: CBP34_01065; phenol/toluene 2-monooxygenase (NADH) P5/A5: CBP34_01070; phenol/toluene 2-monooxygenase (NADH) P0/A0: CBP34_01045.
Step 2: Phenol <=> Catechol. Phenol + Oxygen + NADH + H+ <=> Catechol + NAD+ + H2O (R10043, EC 1.14.13.244). Catalysed by phenol/toluene 2-monooxygenase (NADH) P3/A3: CBP34_01060; phenol/toluene 2-monooxygenase (NADH) P1/A1: CBP34_01050; phenol/toluene 2-monooxygenase (NADH) P2/A2: CBP34_01055; phenol/toluene 2-monooxygenase (NADH) P4/A4: CBP34_01065; phenol/toluene 2-monooxygenase (NADH) P5/A5: CBP34_01070; phenol/toluene 2-monooxygenase (NADH) P0/A0: CBP34_01045.

[CAM (Crassulacean acid metabolism), light (module M00169, complete in this genome)]
Step 1: (S)-Malate <=> Pyruvate + CO2. (S)-Malate + NADP+ <=> Pyruvate + CO2 + NADPH + H+ (R00216, EC 1.1.1.40). Catalysed by malate dehydrogenase (oxaloacetate-decarboxylating)(NADP+): CBP34_04465, CBP34_19020.
Step 2: Pyruvate <=> Phosphoenolpyruvate. ATP + Pyruvate + Orthophosphate <=> AMP + Phosphoenolpyruvate + Diphosphate (R00206, EC 2.7.9.1). Catalysed by pyruvate, orthophosphate dikinase: CBP34_14985.

[Proline degradation, proline => glutamate (module M00970, complete in this genome)]
Step 1: L-Proline <=> (S)-1-Pyrroline-5-carboxylate. L-Proline + Quinone <=> (S)-1-Pyrroline-5-carboxylate + Hydroquinone (R01253, EC 1.5.5.2). Catalysed by RHH-type transcriptional regulator, proline utilization regulon repressor / proline dehydrogenase / delta 1-pyrroline-5-carboxylate dehydrogenase: putA (CBP34_11040).
Step 2: (S)-1-Pyrroline-5-carboxylate <=> L-Glutamate 5-semialdehyde. L-Glutamate 5-semialdehyde <=> (S)-1-Pyrroline-5-carboxylate + H2O (R03314). Non-enzymatic.
Step 3: L-Glutamate 5-semialdehyde <=> L-Glutamate. L-Glutamate 5-semialdehyde + NADP+ + H2O <=> L-Glutamate + NADPH + H+ (R13148, EC 1.2.1.88). Catalysed by RHH-type transcriptional regulator, proline utilization regulon repressor / proline dehydrogenase / delta 1-pyrroline-5-carboxylate dehydrogenase: putA.

[Glycolysis (Embden-Meyerhof pathway), glucose => pyruvate (module M00001, partly present)]
Step 1: alpha-D-Glucose <=> alpha-D-Glucose 6-phosphate. Reaction R01786 or R02189 or R09085. No gene is listed for this step.
Step 2: alpha-D-Glucose 6-phosphate <=> D-Fructose 6-phosphate (R13199, EC 5.3.1.9). Catalysed by glucose-6-phosphate isomerase: CBP34_03225.
Step 3: D-Fructose 6-phosphate <=> D-Fructose 1,6-bisphosphate. ATP + D-Fructose 6-phosphate <=> ADP + D-Fructose 1,6-bisphosphate (R00756, EC 2.7.1.11). Catalysed by 6-phosphofructokinase 2: CBP34_17620.
Step 4: D-Fructose 1,6-bisphosphate <=> Glycerone phosphate + D-Glyceraldehyde 3-phosphate. Reaction R01068 (CBP34_18365), as in step 7 of module M00003.
Step 5: Glycerone phosphate <=> D-Glyceraldehyde 3-phosphate. Reaction R01015 (CBP34_13935), as in step 6 of module M00003.
Step 6: D-Glyceraldehyde 3-phosphate <=> 3-Phospho-D-glyceroyl phosphate. Reaction R01061 (CBP34_18415, CBP34_07080), as in step 5 of module M00003. Alternatively: Reaction R01063 (CBP34_07080), as in step 5 of module M00003.
Step 7: 3-Phospho-D-glyceroyl phosphate <=> 3-Phospho-D-glycerate. Reaction R01512 (CBP34_18830), as in step 4 of module M00003.
Step 8: 3-Phospho-D-glycerate <=> 2-Phospho-D-glycerate. Reaction R01518 (gpmA, CBP34_02345, CBP34_15600), as in step 3 of module M00003.
Step 9: 2-Phospho-D-glycerate <=> Phosphoenolpyruvate. Reaction R00658 (CBP34_13660), as in step 2 of module M00003.
Step 10: Phosphoenolpyruvate <=> Pyruvate. ATP + Pyruvate <=> ADP + Phosphoenolpyruvate (R00200, EC 2.7.1.40). Catalysed by pyruvate kinase: CBP34_18385.

[Reductive citrate cycle (Arnon-Buchanan cycle) (module M00173, partly present)]
Step 1: Acetyl-CoA <=> Pyruvate. Reaction R01196 or R10866. No gene is listed for this step.
Step 2: Pyruvate <=> Phosphoenolpyruvate. ATP + Pyruvate + H2O <=> AMP + Phosphoenolpyruvate + Orthophosphate (R00199, EC 2.7.9.2). Catalysed by pyruvate, water dikinase: CBP34_13495. Alternatively: Reaction R00206 (CBP34_14985), as in step 2 of module M00169.
Step 3: Phosphoenolpyruvate <=> Oxaloacetate. Orthophosphate + Oxaloacetate <=> H2O + Phosphoenolpyruvate + CO2 (R00345, EC 4.1.1.31). Catalysed by phosphoenolpyruvate carboxylase: CBP34_05465.
Step 4: Oxaloacetate <=> (S)-Malate. Reaction R00342 (CBP34_06095), as in step 10 of module M00009.
Step 5: (S)-Malate <=> Fumarate. Reaction R01082 (CBP34_07405, CBP34_07410), as in step 9 of module M00009.
Step 6: Fumarate <=> Succinate. Reaction R02164 (CBP34_06075, sdhB, CBP34_06085, CBP34_06080), as in step 8 of module M00009.
Step 7: Succinate <=> Succinyl-CoA. Reaction R00405 (CBP34_18565, CBP34_18560), as in step 7 of module M00009.
Step 8: Succinyl-CoA <=> 2-Oxoglutarate. Reaction R01197. No gene is listed for this step.
Step 9: 2-Oxoglutarate <=> Isocitrate. Reaction R00267 (CBP34_09040, CBP34_09045), as in step 3 of module M00009.
Step 10: Isocitrate <=> cis-Aconitate. Reaction R01900 (acnA, CBP34_06110), as in step 2 of module M00009.
Step 11: cis-Aconitate <=> Citrate. Reaction R01325 (acnA, CBP34_06110), as in step 2 of module M00009.
Step 12: Citrate <=> (3S)-Citryl-CoA. Reaction R01322. No gene is listed for this step.
Step 13: (3S)-Citryl-CoA <=> Oxaloacetate + Acetyl-CoA. Reaction R00354. No gene is listed for this step.

[KDO2-lipid A biosynthesis, Raetz pathway, LpxL-LpxM type (module M00060, partly present)]
Step 1: UDP-N-acetyl-alpha-D-glucosamine <=> UDP-3-O-(3-hydroxytetradecanoyl)-N-acetylglucosamine. (3R)-3-Hydroxytetradecanoyl-[acyl-carrier protein] + UDP-N-acetyl-alpha-D-glucosamine <=> Acyl-carrier protein + UDP-3-O-(3-hydroxytetradecanoyl)-N-acetylglucosamine (R04567, EC 2.3.1.129). Catalysed by UDP-N-acetylglucosamine acyltransferase: CBP34_12850.
Step 2: UDP-3-O-(3-hydroxytetradecanoyl)-N-acetylglucosamine <=> UDP-3-O-(3-hydroxytetradecanoyl)-D-glucosamine. UDP-3-O-(3-hydroxytetradecanoyl)-N-acetylglucosamine + H2O <=> UDP-3-O-(3-hydroxytetradecanoyl)-D-glucosamine + Acetate (R04587, EC 3.5.1.108). Catalysed by UDP-3-O-[3-hydroxymyristoyl] N-acetylglucosamine deacetylase: CBP34_03010.
Step 3: UDP-3-O-(3-hydroxytetradecanoyl)-D-glucosamine <=> UDP-2,3-bis(3-hydroxytetradecanoyl)glucosamine. UDP-3-O-(3-hydroxytetradecanoyl)-D-glucosamine + (3R)-3-Hydroxytetradecanoyl-[acyl-carrier protein] <=> UDP-2,3-bis(3-hydroxytetradecanoyl)glucosamine + Acyl-carrier protein (R04550, EC 2.3.1.191). Catalysed by UDP-3-O-[3-hydroxymyristoyl] glucosamine N-acyltransferase: CBP34_12860.
Step 4: UDP-2,3-bis(3-hydroxytetradecanoyl)glucosamine <=> Lipid X. UDP-2,3-bis(3-hydroxytetradecanoyl)glucosamine + H2O <=> UMP + Lipid X (R04549, EC 3.6.1.54). Catalysed by UDP-2,3-diacylglucosamine hydrolase: CBP34_06385.
Step 5: UDP-2,3-bis(3-hydroxytetradecanoyl)glucosamine + Lipid X <=> Lipid A disaccharide. UDP-2,3-bis(3-hydroxytetradecanoyl)glucosamine + Lipid X <=> UDP + Lipid A disaccharide (R04606, EC 2.4.1.182). Catalysed by lipid-A-disaccharide synthase: CBP34_12845.
Step 6: Lipid A disaccharide <=> 2,3,2'3'-Tetrakis(3-hydroxytetradecanoyl)-D-glucosaminyl-1,6-beta-D-glucosamine 1,4'-bisphosphate. ATP + Lipid A disaccharide <=> ADP + 2,3,2'3'-Tetrakis(3-hydroxytetradecanoyl)-D-glucosaminyl-1,6-beta-D-glucosamine 1,4'-bisphosphate (R04657, EC 2.7.1.130). Catalysed by tetraacyldisaccharide 4'-kinase: CBP34_09005.
Step 7: 2,3,2'3'-Tetrakis(3-hydroxytetradecanoyl)-D-glucosaminyl-1,6-beta-D-glucosamine 1,4'-bisphosphate <=> 3-Deoxy-D-manno-octulosonyl-lipid IV(A). 2,3,2'3'-Tetrakis(3-hydroxytetradecanoyl)-D-glucosaminyl-1,6-beta-D-glucosamine 1,4'-bisphosphate + CMP-3-deoxy-D-manno-octulosonate <=> 3-Deoxy-D-manno-octulosonyl-lipid IV(A) + CMP (R04658, EC 2.4.99.12). Catalysed by 3-deoxy-D-manno-octulosonic-acid transferase: CBP34_09700.
Step 8: 3-Deoxy-D-manno-octulosonyl-lipid IV(A) <=> KDO2-lipid IVA. 3-Deoxy-D-manno-octulosonyl-lipid IV(A) + CMP-3-deoxy-D-manno-octulosonate <=> KDO2-lipid IVA + CMP (R05074, EC 2.4.99.13). Catalysed by 3-deoxy-D-manno-octulosonic-acid transferase: CBP34_09700.
Step 9: KDO2-lipid IVA <=> Lauroyl-KDO2-lipid IV(A). Dodecanoyl-[acyl-carrier protein] + KDO2-lipid IVA <=> Lauroyl-KDO2-lipid IV(A) + Acyl-carrier protein (R05146, EC 2.3.1.241). Catalysed by Kdo2-lipid IVA lauroyltransferase/acyltransferase: CBP34_16255, CBP34_16260.
Step 10: Lauroyl-KDO2-lipid IV(A) <=> KDO2-lipid A. Reaction R05075. No gene is listed for this step.

[Pentose phosphate pathway (Pentose phosphate cycle) (module M00004, partly present)]
Step 1: beta-D-Glucose 6-phosphate <=> D-Glucono-1,5-lactone 6-phosphate. beta-D-Glucose 6-phosphate + NADP+ <=> D-Glucono-1,5-lactone 6-phosphate + NADPH + H+ (R02736, EC 1.1.1.363, 1.1.1.49). Catalysed by glucose-6-phosphate 1-dehydrogenase: CBP34_03220. Alternatively: beta-D-Glucose 6-phosphate + NAD+ <=> D-Glucono-1,5-lactone 6-phosphate + NADH + H+ (R10907, EC 1.1.1.363). Catalysed by glucose-6-phosphate 1-dehydrogenase: CBP34_03220.
Step 2: D-Glucono-1,5-lactone 6-phosphate <=> 6-Phospho-D-gluconate. Reaction R02035. No gene is listed for this step.
Step 3: 6-Phospho-D-gluconate <=> D-Ribulose 5-phosphate. Reaction R01528 or R10221. No gene is listed for this step.
Step 4: D-Ribulose 5-phosphate <=> D-Xylulose 5-phosphate. Reaction R01529 (CBP34_17925), as in step 4 of module M00007.
Step 5: From the product of step 3: D-Ribulose 5-phosphate <=> D-Ribose 5-phosphate. Reaction R01056 (CBP34_09865), as in step 5 of module M00007.
Step 6: D-Ribose 5-phosphate + D-Xylulose 5-phosphate <=> Sedoheptulose 7-phosphate + D-Glyceraldehyde 3-phosphate. Reaction R01641 (CBP34_18410), as in step 3 of module M00007.
Step 7: Sedoheptulose 7-phosphate + D-Glyceraldehyde 3-phosphate <=> D-Erythrose 4-phosphate + D-Fructose 6-phosphate. Reaction R08575 (CBP34_03210), as in step 2 of module M00007.
Step 8: D-Erythrose 4-phosphate + D-Xylulose 5-phosphate <=> D-Fructose 6-phosphate + D-Glyceraldehyde 3-phosphate. Reaction R01067 (CBP34_18410), as in step 1 of module M00007.
Step 9: D-Fructose 6-phosphate <=> alpha-D-Glucose 6-phosphate. Reaction R13199 (CBP34_03225), as in step 2 of module M00001.
Step 10: alpha-D-Glucose 6-phosphate <=> beta-D-Glucose 6-phosphate (R02739, EC 5.1.3.15, 5.3.1.9). Catalysed by glucose-6-phosphate 1-epimerase: CBP34_16030; glucose-6-phosphate isomerase: CBP34_03225.

[Heme biosynthesis, plants and bacteria, glutamate => heme (module M00121, partly present)]
Step 1: L-Glutamate <=> L-Glutamyl-tRNA(Glu). tRNA(Glu) + L-Glutamate + ATP <=> L-Glutamyl-tRNA(Glu) + Diphosphate + AMP (R05578, EC 6.1.1.17). Catalysed by glutamyl-tRNA synthetase: CBP34_11890.
Step 2: L-Glutamyl-tRNA(Glu) <=> (S)-4-Amino-5-oxopentanoate. L-Glutamyl-tRNA(Glu) + NADPH + H+ <=> (S)-4-Amino-5-oxopentanoate + tRNA(Glu) + NADP+ (R04109, EC 1.2.1.70). Catalysed by glutamyl-tRNA reductase: CBP34_15755.
Step 3: (S)-4-Amino-5-oxopentanoate <=> 5-Aminolevulinate. 5-Aminolevulinate <=> (S)-4-Amino-5-oxopentanoate (R02272, EC 5.4.3.8). Catalysed by glutamate-1-semialdehyde 2,1-aminomutase: CBP34_03655.
Step 4: 5-Aminolevulinate <=> Porphobilinogen. 2 5-Aminolevulinate <=> Porphobilinogen + 2 H2O (R00036, EC 4.2.1.24). Catalysed by porphobilinogen synthase: CBP34_01300.
Step 5: Porphobilinogen <=> Hydroxymethylbilane. 4 Porphobilinogen + H2O <=> Hydroxymethylbilane + 4 Ammonia (R00084, EC 2.5.1.61). Catalysed by hydroxymethylbilane synthase: CBP34_05460.
Step 6: Hydroxymethylbilane <=> Uroporphyrinogen III. Hydroxymethylbilane <=> Uroporphyrinogen III + H2O (R03165, EC 4.2.1.75). Catalysed by uroporphyrinogen-III synthase: CBP34_05455.
Step 7: Uroporphyrinogen III <=> Coproporphyrinogen III. Uroporphyrinogen III <=> Coproporphyrinogen III + 4 CO2 (R03197, EC 4.1.1.37). Catalysed by uroporphyrinogen decarboxylase: CBP34_17230.
Step 8: Coproporphyrinogen III <=> Protoporphyrinogen IX. Reaction R03220 or R06895. No gene is listed for this step.
Step 9: Protoporphyrinogen IX <=> Protoporphyrin. Protoporphyrinogen IX + 3 Acceptor <=> Protoporphyrin + 3 Reduced acceptor (R12605, EC 1.3.99.-). Catalysed by protoporphyrinogen IX oxidase: CBP34_01305.
Step 10: Protoporphyrin <=> Heme. Protoporphyrin + Fe2+ <=> Heme + 2 H+ (R00310, EC 4.98.1.1). Catalysed by protoporphyrin/coproporphyrin ferrochelatase: CBP34_06690.

[Pimeloyl-ACP biosynthesis, BioC-BioH pathway, malonyl-ACP => pimeloyl-ACP (module M00572, partly present)]
Step 1: Malonyl-[acyl-carrier protein] <=> Malonyl-[acp] methyl ester. S-Adenosyl-L-methionine + Malonyl-[acyl-carrier protein] <=> S-Adenosyl-L-homocysteine + Malonyl-[acp] methyl ester (R09543, EC 2.1.1.197). Catalysed by malonyl-CoA O-methyltransferase: CBP34_03895.
Step 2: Malonyl-[acp] methyl ester <=> 3-Ketoglutaryl-[acp] methyl ester. Malonyl-[acp] methyl ester + Malonyl-[acyl-carrier protein] <=> 3-Ketoglutaryl-[acp] methyl ester + CO2 + Acyl-carrier protein (R10115, EC 2.3.1.179, 2.3.1.41). Catalysed by 3-oxoacyl-[acyl-carrier-protein] synthase I: CBP34_02470; 3-oxoacyl-[acyl-carrier-protein] synthase II: CBP34_14390.
Step 3: 3-Ketoglutaryl-[acp] methyl ester <=> 3-Hydroxyglutaryl-[acp] methyl ester. 3-Ketoglutaryl-[acp] methyl ester + NADPH + H+ <=> 3-Hydroxyglutaryl-[acp] methyl ester + NADP+ (R10116, EC 1.1.1.100). Catalysed by 3-oxoacyl-[acyl-carrier protein] reductase: CBP34_03840, fabG, CBP34_17100, CBP34_18485.
Step 4: 3-Hydroxyglutaryl-[acp] methyl ester <=> Enoylglutaryl-[acp] methyl ester. 3-Hydroxyglutaryl-[acp] methyl ester <=> Enoylglutaryl-[acp] methyl ester + H2O (R10117, EC 4.2.1.59). Catalysed by 3-hydroxyacyl-[acyl-carrier-protein] dehydratase: CBP34_12855.
Step 5: Enoylglutaryl-[acp] methyl ester <=> Glutaryl-[acp] methyl ester. Enoylglutaryl-[acp] methyl ester + NADPH + H+ <=> Glutaryl-[acp] methyl ester + NADP+ (R10118, EC 1.3.1.10). Catalysed by enoyl-[acyl-carrier protein] reductase I: CBP34_11225.
Step 6: Glutaryl-[acp] methyl ester <=> 3-Ketopimeloyl-[acp] methyl ester. Glutaryl-[acp] methyl ester + Malonyl-[acyl-carrier protein] <=> 3-Ketopimeloyl-[acp] methyl ester + CO2 + Acyl-carrier protein (R10119, EC 2.3.1.179, 2.3.1.41). Catalysed by 3-oxoacyl-[acyl-carrier-protein] synthase I: CBP34_02470; 3-oxoacyl-[acyl-carrier-protein] synthase II: CBP34_14390.
